A KEGG organism pathway
Organism: Candidatus Tremblaya phenacola (Prokaryotes > Bacteria > Betaproteobacteria > Tremblayella)
The steps and any description are KEGG's general ones. This genome's genes are matched to them by orthology.

[Reaction sequence 1 (genes listed for only part of it)]
(1) ADP => dADP. Reaction R02017. No gene is listed for this step.
(2) dADP <=> dATP. ATP + dADP <=> ADP + dATP (R01137, EC 2.7.4.6). Catalysed by nucleoside-diphosphate kinase: ndk (TPPAVE_134).
(3) New starting compound: GDP => dGDP. Reaction R02019. No gene is listed for this step.
(4) dGDP <=> dGTP. ATP + dGDP <=> ADP + dGTP (R01857, EC 2.7.4.6). Catalysed by nucleoside-diphosphate kinase: ndk.
(5) New starting compound: CDP => dCDP. Reaction R02024. No gene is listed for this step.
(6) dCDP <=> dCTP. ATP + dCDP <=> ADP + dCTP (R02326, EC 2.7.4.6). Catalysed by nucleoside-diphosphate kinase: ndk.
(7) New starting compound: UDP <=> dUDP. Reaction R02018. No gene is listed for this step.
(8) dUDP <=> dUTP. ATP + dUDP <=> ADP + dUTP (R02331, EC 2.7.4.6). Catalysed by nucleoside-diphosphate kinase: ndk.

[Further reactions]
  dTDP <=> dTTP. ATP + dTDP <=> ADP + dTTP (R02093, EC 2.7.4.6). Catalysed by nucleoside-diphosphate kinase: ndk.
  ADP <=> ATP. ATP + NDP <=> ADP + Nucleoside triphosphate (R00331, EC 2.7.4.6). Catalysed by nucleoside-diphosphate kinase: ndk.
  GDP <=> GTP. ATP + GDP <=> ADP + GTP (R00330, EC 2.7.4.6). Catalysed by nucleoside-diphosphate kinase: ndk.
  UDP <=> UTP. ATP + UDP <=> ADP + UTP (R00156, EC 2.7.4.6). Catalysed by nucleoside-diphosphate kinase: ndk.
  CTP <=> CDP. ATP + CDP <=> ADP + CTP (R00570, EC 2.7.4.6). Catalysed by nucleoside-diphosphate kinase: ndk.
  CMP <=> CDP. ATP + CMP <=> ADP + CDP (R00512, EC 2.7.4.25). Catalysed by CMP/dCMP kinase: cmk (TPPAVE_049).
  dCMP <=> dCDP. ATP + dCMP <=> ADP + dCDP (R01665, EC 2.7.4.25). Catalysed by CMP/dCMP kinase: cmk.
  dIDP <=> dITP. ATP + dIDP <=> ADP + dITP (R03530, EC 2.7.4.6). Catalysed by nucleoside-diphosphate kinase: ndk.
  IDP <=> ITP. ATP + IDP <=> ADP + ITP (R00722, EC 2.7.4.6). Catalysed by nucleoside-diphosphate kinase: ndk.

Name of this pathway: Nucleotide metabolism - Candidatus Tremblaya phenacola
KEGG pathway tpj01232
Class: Pathway map
